AGORA2 Vibrio parahaemolyticus v110: Citric acid cycle
Organism: Vibrio parahaemolyticus v110
24 reactions and 18 genes.

reaction | equation | compartment | EC | gene rule | PMID
succinate dehyrdogenase | FADH2 + Ubiquinone-8 ⇌ FAD + Ubiquinol-8 | cytosol | 1.3.99.1 | (unknown gene and I605_RS0106385) or I605_RS0116160 | -
3-Carboxy-1-hydroxypropyl-ThPP:lipoamide | 3-Carboxy-1-hydroxypropyl-ThPP + lipoamide ⇌ S-Succinyldihydrolipoamide + Thiamine diphosphate | cytosol | 1.2.4.2 | I605_RS0116140 | -
2-oxoglutarate dehydrogenase | 2-Oxoglutarate + H+ + Thiamine diphosphate → 3-Carboxy-1-hydroxypropyl-ThPP + CO2 | cytosol | 1.2.4.2 | I605_RS0116140 | -
Aconitase | Citrate ⇌ Isocitrate | cytosol | 4.2.1.3 | - | -
aconitase (half-reaction B, Isocitrate hydro-lyase) | cis-Aconitate + H2O ⇌ Isocitrate | cytosol | 4.2.1.3 | I605_RS0118305 or (I605_RS0118305 and unknown gene) | -
isocitrate dehydrogenase NAD irreversible | Isocitrate + NAD+ → 2-Oxoglutarate + CO2 + NADH | cytosol | - | - | -
Isocitrate Dehydrogenase (NADP) | Isocitrate + NADP+ → 2-Oxoglutarate + CO2 + NADPH | cytosol | 1.1.1.42 | - | -
Isocitrate lyase | Isocitrate → glyoxylate + Succinate | cytosol | 4.1.3.1 | I605_RS0100125 or WP_005460165.1 | -
succinate dehydrogenase | FAD + Succinate ⇌ FADH2 + Fumarate | cytosol | 1.3.5.2 | I605_RS0116160 or (unknown gene and I605_RS0106385 and unknown gene) or (WP_005456924.1 or I605_RS0106375) or (WP_005381491.1 or I605_RS0106380) | -
fumarate reductase | Fumarate + Menaquinol 8 → Menaquinone 8 + Succinate | cytosol | 1.3.99.1 | (I605_RS0116160 and unknown genes and (I605_RS0106375 or WP_005456924.1) and (WP_005381491.1 or I605_RS0106380)) or (I605_RS0106385 and unknown gene) | -
succinate dehydrogenase (irreversible) | Ubiquinone-8 + Succinate → Fumarate + Ubiquinol-8 | cytosol | 1.3.5.2 | (I605_RS0116160 and unknown genes and (WP_005456924.1 or I605_RS0106375) and unknown gene and (I605_RS0106380 or WP_005381491.1)) or (I605_RS0106385 and unknown gene) | -
fumarate reductase | 2-Demethylmenaquinol 8 + Fumarate → 2-Demethylmenaquinone 8 + Succinate | cytosol | 1.3.99.1 | (I605_RS0116160 and unknown genes and (WP_005456924.1 or I605_RS0106375) and (I605_RS0106380 or WP_005381491.1)) or (I605_RS0106385 and unknown gene) | -
succinyl-CoA synthetase (ADP-forming) | ATP + CoA + Succinate ⇌ ADP + phosphate + Succinyl-CoA | cytosol | 6.2.1.5 | unknown gene and I605_RS0116125 | -
succinyl-CoA:enzyme N6-(dihydrolipoyl)lysine S-succinyltransferase, irreversible | dihydrolipoamide + Succinyl-CoA → S-Succinyldihydrolipoamide + CoA | cytosol | - | I605_RS0116135 | -
fumarate reductase | Fumarate + Ubiquinol-8 → Ubiquinone-8 + Succinate | cytosol | 1.3.99.1 | - | -
Fumarase | Fumarate + H2O ⇌ L-malate | cytosol | 4.2.1.2 | I605_RS0113030 or WP_005376905.1 | -
Malate Dehydrogenase | L-malate + NAD+ ⇌ H+ + NADH + Oxaloacetate | cytosol | 1.1.1.299, 1.1.1.37 | - | -
citrate synthase | Acetyl-CoA + H2O + Oxaloacetate → Citrate + CoA + H+ | cytosol | 2.3.3.1, 2.3.3.16, 2.3.3.3 | - | -
aconitase (half-reaction A, Citrate hydro-lyase) | Citrate ⇌ cis-Aconitate + H2O | cytosol | 4.2.1.3 | I605_RS0118305 or (unknown gene and I605_RS0118305) | -
Citrate Lyase | Citrate → Acetate + Oxaloacetate | cytosol | 4.1.3.6 | - | -
ITP oxaloacetate carboxy lyase adding ITP phosphoenolpyruvate forming, irreversible | ITP(3-) + Oxaloacetate → CO2 + IDP(3-) + Phosphoenolpyruvate | cytosol | - | I605_RS0116720 | -
phosphoenolpyruvate carboxykinase | ATP + Oxaloacetate ⇌ ADP + CO2 + Phosphoenolpyruvate | cytosol | 4.1.1.49 | - | -
Oxaloacetate synthase, reversible | Citrate + CoA + H+ ⇌ Acetyl-CoA + H2O + Oxaloacetate | cytosol | 2.3.3.1, 2.3.3.3, 4.1.3.7 | I605_RS0116165 | -
malic enzyme (NAD) | L-malate + NAD+ → CO2 + NADH + Pyruvate | cytosol | 1.1.1.38 | WP_005462599.1 or I605_RS0113810 | -

Genes: I605_RS0116140, I605_RS0118305, I605_RS0116160, I605_RS0106375, WP_005456924.1, WP_005381491.1, I605_RS0106380, I605_RS0106385, I605_RS0113030, WP_005376905.1, I605_RS0100125, WP_005460165.1, WP_005462599.1, I605_RS0113810, I605_RS0116720, I605_RS0116165, I605_RS0116125, I605_RS0116135